filtered-Reactions.tbl (DriesClose/Validation-PaRMMoSaHN): guanine and guanosine salvage
Organism: an organism or community that the file does not name
18 reactions and 6 genes.

1. Adenosine:phosphate alpha-D-ribosyltransferase (rxn01138_c0), EC 2.4.2.1
   Phosphate + Adenosine <-> Adenine + Ribose 1-phosphate  (cytosol)
   Genes: KDHFCO_08290

2. AMP:diphosphate phospho-D-ribosyltransferase (rxn00139_c0), EC 2.4.2.7
   PRPP + Adenine -> PPi + H+ + AMP  (cytosol)
   Genes: KDHFCO_00090 or KDHFCO_03220 or KDHFCO_05205

3. Deoxyadenosine:orthophosphate ribosyltransferase (rxn01859_c0), EC 2.4.2.1
   Phosphate + Deoxyadenosine <-> Adenine + deoxyribose-1-phosphate  (cytosol)
   Genes: KDHFCO_08290

4. Deoxyguanosine:orthophosphate ribosyltransferase (rxn01446_c0), EC 2.4.2.2, 2.4.2.4
   Phosphate + Deoxyguanosine <-> Guanine + deoxyribose-1-phosphate  (cytosol)
   Genes: KDHFCO_05560 or KDHFCO_08290

5. GMP:diphosphate 5-phospho-alpha-D-ribosyltransferase (rxn00915_c0), EC 2.4.2.7
   PRPP + Guanine -> PPi + H+ + GMP  (cytosol)
   Genes: KDHFCO_00090 or KDHFCO_03220 or KDHFCO_05205 or KDHFCO_07060

6. guanosine:phosphate alpha-D-ribosyltransferase (rxn01548_c0), EC 2.4.2.1
   Phosphate + Guanosine <-> Ribose 1-phosphate + Guanine  (cytosol)
   Genes: KDHFCO_08290

7. inosine:phosphate alpha-D-ribosyltransferase (rxn01358_c0), EC 2.4.2.1
   Phosphate + Inosine <-> Ribose 1-phosphate + HYXN  (cytosol)
   Genes: KDHFCO_08290

8. IMP:diphosphate phospho-D-ribosyltransferase (rxn00836_c0), EC 2.4.2.8
   PRPP + HYXN -> PPi + H+ + IMP  (cytosol)
   Genes: KDHFCO_00090 or KDHFCO_05205

9. Deoxyinosine:orthophosphate ribosyltransferase (rxn01985_c0), EC 2.4.2.2, 2.4.2.4
   Phosphate + Deoxyinosine <-> HYXN + deoxyribose-1-phosphate  (cytosol)
   Genes: KDHFCO_05560 or KDHFCO_08290

10. deoxyuridine:orthophosphate 2-deoxy-D-ribosyltransferase (rxn01799_c0), EC 2.4.2.2, 2.4.2.4
   Phosphate + Deoxyuridine <-> Uracil + deoxyribose-1-phosphate  (cytosol)
   Genes: KDHFCO_05560 or KDHFCO_08290

11. purine-nucleoside:phosphate ribosyltransferase (rxn01684_c0), EC 2.4.2.1
   Phosphate + Nebularine <-> Ribose 1-phosphate + Purine  (cytosol)
   Genes: KDHFCO_08290

12. N-Ribosylnicotinamide:orthophosphate ribosyltransferase (rxn01646_c0), EC 2.4.2.1
   Phosphate + N-Ribosylnicotinamide -> H+ + Ribose 1-phosphate + Nicotinamide  (cytosol)
   Genes: KDHFCO_08290

13. Nicotinate D-ribonucleoside:orthophosphate ribosyltransferase (rxn01647_c0), EC 2.4.2.1
   Phosphate + Nicotinate D-ribonucleoside -> H+ + Ribose 1-phosphate + Niacin  (cytosol)
   Genes: KDHFCO_08290

14. Xanthosine:orthophosphate ribosyltransferase (rxn01649_c0), EC 2.4.2.1
   Phosphate + Xanthosine -> Ribose 1-phosphate + XAN  (cytosol)
   Genes: KDHFCO_08290

15. XMP:pyrophosphate phosphoribosyltransferase (rxn01544_c0), EC 2.4.2.22
   PRPP + XAN -> PPi + H+ + XMP  (cytosol)
   Genes: KDHFCO_00090 or KDHFCO_05205 or KDHFCO_07060

16. 6-thioinosine 5'-monophosphate:diphosphate phospho-D-ribosyltransferase (rxn11765_c0), EC 2.4.2.8
   PRPP + Mercaptopurine <-> PPi + 6-Thioinosine 5'-monophosphate  (cytosol)
   Genes: KDHFCO_00090 or KDHFCO_05205

17. 6-methylthiopurine 5'-monophosphate ribonucleotide:diphosphate phospho-D-ribosyltransferase (rxn11766_c0), EC 2.4.2.8
   PRPP + 6-Methylmercaptopurine -> PPi + 6-Methylthioinosine-5'-monophosphate  (cytosol)
   Genes: KDHFCO_00090 or KDHFCO_05205

18. 6-thioguanosine monophosphate:diphosphate phospho-D-ribosyltransferase (rxn11773_c0), EC 2.4.2.8
   PRPP + Thioguanine <-> PPi + 6-Thioguanosine monophosphate  (cytosol)
   Genes: KDHFCO_00090 or KDHFCO_05205